AGORA2 Enterococcus faecium E1573: Terpenoid backbone biosynthesis
Organism: Enterococcus faecium E1573
12 reactions and 5 genes.

reaction | equation | compartment | EC | gene rule | PMID
1-deoxy-D-xylulose 5-phosphate synthase | Glyceraldehyde 3-phosphate + proton + Pyruvate → Carbon dioxide + 1-deoxy-D-xylulose 5-phosphate | cytosol | 4.1.3.37 | 1138896.3.69.peg | -
1-deoxy-D-xylulose reductoisomerase | 1-deoxy-D-xylulose 5-phosphate + proton + Nicotinamide adenine dinucleotide phosphate - reduced → 2-C-methyl-D-erythritol 4-phosphate + Nicotinamide adenine dinucleotide phosphate | cytosol | 1.1.1.267 | - | -
2-C-methyl-D-erythritol 4-phosphate cytidylyltransferase | 2-C-methyl-D-erythritol 4-phosphate + CTP + proton → 4-(cytidine 5-diphospho)-2-C-methyl-D-erythritol + Diphosphate | cytosol | 2.7.7.60 | OI5_RS17330 | -
4-(cytidine 5-diphospho)-2-C-methyl-D-erythritol kinase | 4-(cytidine 5-diphospho)-2-C-methyl-D-erythritol + ATP → 2-phospho-4-(cytidine 5-diphospho)-2-C-methyl-D-erythritol + ADP + proton | cytosol | 2.7.1.148 | OI5_RS11540 | -
2-C-methyl-D-erythritol 2,4-cyclodiphosphate synthase | 2-phospho-4-(cytidine 5-diphospho)-2-C-methyl-D-erythritol → 2-C-methyl-D-erythritol 2,4-cyclodiphosphate + CMP | cytosol | 4.6.1.12 | - | -
2C-methyl-D-erythritol 2,4 cyclodiphosphate dehydratase | 2-C-methyl-D-erythritol 2,4-cyclodiphosphate + Nicotinamide adenine dinucleotide - reduced → 1-hydroxy-2-methyl-2-(E)-butenyl 4-diphosphate + Water + Nicotinamide adenine dinucleotide | cytosol | 1.17.7.1 | - | -
1-hydroxy-2-methyl-2-(E)-butenyl 4-diphosphate reductase (dmpp) | 1-hydroxy-2-methyl-2-(E)-butenyl 4-diphosphate + proton + Nicotinamide adenine dinucleotide - reduced → Dimethylallyl diphosphate + Water + Nicotinamide adenine dinucleotide | cytosol | 1.17.1.2 | - | -
geranylgeranyltranstransferase | 2-trans,6-trans,10-trans-geranylgeranyl diphosphate(3-) + Isopentenyl diphosphate → all-trans-Pentaprenyl diphosphate + Diphosphate | cytosol | 2.5.1.81 | OI5_RS11945 or OI5_RS11950 | -
trans-pentaprenyltranstransferase | Isopentenyl diphosphate + all-trans-Pentaprenyl diphosphate → all-trans-Hexaprenyl diphosphate + Diphosphate | cytosol | 2.5.1.90 | OI5_RS11945 or OI5_RS11950 | -
trans-hexaprenyltranstransferase | all-trans-Hexaprenyl diphosphate + Isopentenyl diphosphate → all-trans-Heptaprenyl diphosphate + Diphosphate | cytosol | 2.5.1.30 | OI5_RS11950 and OI5_RS11945 | -
all-trans-Heptaprenyltransferase | all-trans-Heptaprenyl diphosphate + Isopentenyl diphosphate → all-trans-Octaprenyl diphosphate + Diphosphate | cytosol | 2.5.1.90 | - | -
prenyl transferase | Farnesyl diphosphate + 4 Isopentenyl diphosphate → all-trans-Heptaprenyl diphosphate + 4 Diphosphate | cytosol | 2.5.1.30 | - | -

Genes: OI5_RS11540, 1138896.3.69.peg, OI5_RS11945, OI5_RS11950, OI5_RS17330